Cardiolipin Biosynthesis CL(10:0/15:0/i-17:0/i-20:0) (SMP0178067)

Organism: Homo sapiens
Category: Metabolic

Reactions among these elements:
1. Dihydroxyacetone phosphate + NADH => Glycerol 3-phosphate + NAD; catalyst: Glycerol-3-phosphate dehydrogenase [NAD(+)], cytoplasmic (GPD1)
2. Decanoyl-CoA + Glycerol 3-phosphate => Coenzyme A + LysoPA(10:0/0:0); catalyst: Glycerol-3-phosphate acyltransferase (GPAM), glycerol-3-phosphate acyltransferase
3. LysoPA(10:0/0:0) + Pentadecanoyl-CoA => Coenzyme A + PA(10:0/15:0); catalyst: 1-Acyl-sn-glycerol-3-phosphate acyltransferase epsilon

Proteins:
Glycerol-3-phosphate dehydrogenase [NAD(+)], cytoplasmic (GPD1, P21695); 1-Acyl-sn-glycerol-3-phosphate acyltransferase epsilon (AGPAT5, Q9NUQ2); Phosphatidate cytidylyltransferase 2 (CDS2, O95674); CDP-diacylglycerol--glycerol-3-phosphate 3-phosphatidyltransferase, mitochondrial (PGS1, Q32NB8); Phosphatidylglycerophosphatase and protein-tyrosine phosphatase 1 (PTPMT1, Q8WUK0); Cardiolipin synthase (CRLS1, Q9UJA2); Glycerol-3-phosphate acyltransferase

Genes in the diagram:
GPAM

Metabolites:
CDP-DG(10:0/15:0); CDP-DG(i-17:0/i-20:0); Coenzyme A; Cytidine monophosphate; Cytidine triphosphate; Decanoyl-CoA; Dihydroxyacetone phosphate; Glycerol 3-phosphate; Hydrogen Ion; LysoPA(10:0/0:0); NAD; NADH; PA(10:0/15:0); Pentadecanoyl-CoA; PG(16:0/16:0); PGP(10:0/15:0); Phosphate; Pyrophosphate; Water

Summary:
Cardiolipin (CL) is an important component of the inner mitochondrial membrane where it constitutes about 20% of the total lipid composition. It is essential for the optimal function of numerous enzymes that are involved in mitochondrial energy metabolism (Wikipedia). Cardiolipin biosynthesis occurs mainly in the mitochondria, but there also exists an alternative synthesis route for CDP-diacylglycerol that takes place in the endoplasmic reticulum. This second route may supplement this pathway. All membrane-localized enzymes are coloured dark green in the image. First, dihydroxyacetone phosphate (or glycerone phosphate) from glycolysis is used by the cytosolic enzyme glycerol-3-phosphate dehydrogenase [NAD(+)] to synthesize sn-glycerol 3-phosphate. Second, the mitochondrial outer membrane enzyme glycerol-3-phosphate acyltransferase esterifies an acyl-group to the sn-1 position of sn-glycerol 3-phosphate to form 1-acyl-sn-glycerol 3-phosphate (lysophosphatidic acid or LPA). Third, the enzyme 1-acyl-sn-glycerol-3-phosphate acyltransferase converts LPA into phosphatidic acid (PA or 1,2-diacyl-sn-glycerol 3-phosphate) by esterifying an acyl-group to the sn-2 position of the glycerol backbone. PA is then transferred to the inner mitochondrial membrane to continue cardiolipin synthesis. Fourth, magnesium-dependent phosphatidate cytidylyltransferase catalyzes the conversion of PA into CDP-diacylglycerol. Fifth, CDP-diacylglycerol--glycerol-3-phosphate 3-phosphatidyltransferase synthesizes phosphatidylglycerophosphate (PGP). Sixth, phosphatidylglycerophosphatase and protein-tyrosine phosphatase dephosphorylates PGP to form phosphatidylglycerol (PG). Last, cardiolipin synthase catalyzes the synthesis of cardiolipin by transferring a phosphatidyl group from a second CDP-diacylglycerol to PG. It requires a divalent metal cation cofactor.

References:
PMID 16678169, PMID 21173190, PMID 22409430, PMID 18238778, PMID 16460752, PMID 24549054, PMID 7772607, PMID 14702039, PMID 17974005